De Novo Triacylglycerol Biosynthesis TG(22:0/14:0/i-22:0) (SMP0109809, PW110852)

Organism: Bos taurus
Category: Metabolic
Propagated by homology from PW036981

Reactions:
1. NADH + Dihydroxyacetone phosphate + Hydrogen Ion => NAD + Glycerol 3-phosphate; catalyst: Glycerol-3-phosphate dehydrogenase [NAD(+)], cytoplasmic (GPD1)
2. Docosanoyl-CoA + Glycerol 3-phosphate => Coenzyme A + LPA(22:0/0:0); catalyst: Dihydroxyacetone phosphate acyltransferase (GNPAT)
3. Transport: LPA(22:0/0:0) [Mitochondrial Outer Membrane] => LPA(22:0/0:0) [Endoplasmic Reticulum Membrane]
4. Tetradecanoyl-CoA + LPA(22:0/0:0) => Coenzyme A + PA(22:0/14:0); catalyst: 1-acyl-sn-glycerol-3-phosphate acyltransferase alpha (AGPAT1)
5. Water + PA(22:0/14:0) => DG(22:0/14:0/0:0) + Phosphate; catalyst: Lipin 1 (LPIN1)
6. Isodocosanoyl-CoA + DG(22:0/14:0/0:0) => Coenzyme A + TG(22:0/14:0/i-22:0); catalyst: Diacylglycerol O-acyltransferase 1 (DGAT1)

Linked pathways:
Glycolysis via Dihydroxyacetone phosphate

Proteins:
Glycerol-3-phosphate dehydrogenase [NAD(+)], cytoplasmic (GPD1, Q5EA88); Dihydroxyacetone phosphate acyltransferase (GNPAT, A4IF87); Lipin 1 (LPIN1, E1BPE8); Diacylglycerol O-acyltransferase 1 (DGAT1, Q8MK44); 1-acyl-sn-glycerol-3-phosphate acyltransferase alpha (AGPAT1, Q95JH2)

Metabolites:
Coenzyme A; DG(22:0/14:0/0:0); Dihydroxyacetone phosphate; Docosanoyl-CoA; Glycerol 3-phosphate; Hydrogen Ion; Isodocosanoyl-CoA; LPA(22:0/0:0); NAD; NADH; PA(22:0/14:0); Phosphate; TG(22:0/14:0/i-22:0); Tetradecanoyl-CoA; Water

Description:
A triglyceride (TG, triacylglycerol, TAG, or triacylglyceride) is an ester derived from glycerol and three fatty acids. Triglycerides are the main constituents of body fat in humans and other animals, as well as vegetable fat. They are also present in the blood to enable the bidirectional transference of adipose fat and blood glucose from the liver, and are a major component of human skin oils (Wikipedia). De novo biosynthesis of triglycerides is also known as the phosphatidic acid pathway, and it is mainly associated with the liver and adipose tissue. All membrane-localized enzymes are coloured dark green in the image. First, dihydroxyacetone phosphate (or glycerone phosphate) from glycolysis is used by the cytosolic enzyme glycerol-3-phosphate dehydrogenase [NAD(+)] to synthesize sn-glycerol 3-phosphate. Second, the mitochondrial outer membrane enzyme glycerol-3-phosphate acyltransferase esterifies an acyl-group to the sn-1 position of sn-glycerol 3-phosphate to form 1-acyl-sn-glycerol 3-phosphate (lysophosphatidic acid or LPA). The next three steps are localized to the endoplasmic reticulum membrane. The enzyme 1-acyl-sn-glycerol-3-phosphate acyltransferase converts LPA into phosphatidic acid (1,2-diacyl-sn-glycerol 3-phosphate) by esterifying an acyl-group to the sn-2 position of the glycerol backbone. Next, magnesium-dependent phosphatidate phosphatase catalyzes the conversion of phosphatidic acid into diacylglycerol. Last, the enzyme diacylglycerol O-acyltransferase synthesizes triacylglycerol from diacylglycerol and a fatty acyl-CoA.

References:
PMID 8944226